Cardiolipin Biosynthesis CL(i-13:0/i-16:0/i-24:0/i-20:0) (SMP0058504, PW059429)

Organism: Homo sapiens
Category: Disease

Summary:
Cardiolipin (CL) is an important component of the inner mitochondrial membrane where it constitutes about 20% of the total lipid composition. It is essential for the optimal function of numerous enzymes that are involved in mitochondrial energy metabolism. (Wikipedia) Cardiolipin biosynthesis occurs mainly in the mitochondria, but there also exists an alternative synthesis route for CDP-diacylglycerol that takes place in the endoplasmic reticulum. This second route may supplement this pathway. All membrane-localized enzymes are coloured dark green in the image. First, dihydroxyacetone phosphate (or glycerone phosphate) from glycolysis is used by the cytosolic enzyme glycerol-3-phosphate dehydrogenase [NAD(+)] to synthesize sn-glycerol 3-phosphate. Second, the mitochondrial outer membrane enzyme glycerol-3-phosphate acyltransferase esterifies an acyl-group to the sn-1 position of sn-glycerol 3-phosphate to form 1-acyl-sn-glycerol 3-phosphate (lysophosphatidic acid or LPA). Third, the enzyme 1-acyl-sn-glycerol-3-phosphate acyltransferase converts LPA into phosphatidic acid (PA or 1,2-diacyl-sn-glycerol 3-phosphate) by esterifying an acyl-group to the sn-2 position of the glycerol backbone. PA is then transferred to the inner mitochondrial membrane to continue cardiolipin synthesis. Fourth, magnesium-dependent phosphatidate cytidylyltransferase catalyzes the conversion of PA into CDP-diacylglycerol. Fifth, CDP-diacylglycerol--glycerol-3-phosphate 3-phosphatidyltransferase synthesizes phosphatidylglycerophosphate (PGP). Sixth, phosphatidylglycerophosphatase and protein-tyrosine phosphatase dephosphorylates PGP to form phosphatidylglycerol (PG). Last, cardiolipin synthase catalyzes the synthesis of cardiolipin by transferring a phosphatidyl group from a second CDP-diacylglycerol to PG. It requires a divalent metal cation cofactor. Newly synthesized cardiolipins undergo remodeling, a process carried out by the enzyme tafazzin. A mutated tafazzin gene disrupts this post-synthetic remodeling and causes Barth syndrome (BTHS), an X-linked human disease (PMID: 16973164). BTHS patients seem to lack acyl specificity and consequently, many potential cardiolipin species can exist (PMID: 16226238).

Proteins:
Phosphatidate cytidylyltransferase 2 (CDS2, O95674); Cardiolipin synthase (CRLS1, Q9UJA2); CDP-diacylglycerol--glycerol-3-phosphate 3-phosphatidyltransferase, mitochondrial (PGS1, Q32NB8); Glycerol-3-phosphate acyltransferase 1, mitochondrial (GPAM, Q9HCL2); Glycerol-3-phosphate dehydrogenase [NAD(+)], cytoplasmic (GPD1, P21695); Phosphatidylglycerophosphatase and protein-tyrosine phosphatase 1 (PTPMT1, Q8WUK0); 1-acyl-sn-glycerol-3-phosphate acyltransferase epsilon (AGPAT5, Q9NUQ2)

Metabolites:
CDP-DG(i-13:0/i-16:0); CDP-DG(i-24:0/i-20:0); CL(i-13:0/i-16:0/i-24:0/i-20:0); Coenzyme A; Cytidine monophosphate; Cytidine triphosphate; Dihydroxyacetone phosphate; Glycerol 3-phosphate; Hydrogen Ion; Isohexadecanoyl-CoA; Isotridecanoyl-CoA; LPA(i-13:0/0:0); NAD; NADH; PA(i-13:0/i-16:0); PG(i-13:0/i-16:0); PGP(i-13:0/i-16:0); Phosphate; Pyrophosphate; Water

Reactions:
1. NADH + Dihydroxyacetone phosphate + Hydrogen Ion => NAD + Glycerol 3-phosphate; catalysed by Glycerol-3-phosphate dehydrogenase [NAD(+)], cytoplasmic (GPD1)
2. Isotridecanoyl-CoA + Glycerol 3-phosphate => Coenzyme A + LPA(i-13:0/0:0); catalysed by Glycerol-3-phosphate acyltransferase 1, mitochondrial (GPAM)
3. LPA(i-13:0/0:0) + Isohexadecanoyl-CoA => Coenzyme A + PA(i-13:0/i-16:0); catalysed by 1-acyl-sn-glycerol-3-phosphate acyltransferase epsilon (AGPAT5)
4. PA(i-13:0/i-16:0) + Cytidine triphosphate => CDP-DG(i-13:0/i-16:0) + Pyrophosphate; catalysed by Phosphatidate cytidylyltransferase 2 (CDS2); EC 2.7.7.41
5. CDP-DG(i-13:0/i-16:0) + Glycerol 3-phosphate => Cytidine monophosphate + PGP(i-13:0/i-16:0); catalysed by CDP-diacylglycerol--glycerol-3-phosphate 3-phosphatidyltransferase, mitochondrial (PGS1); EC 2.7.8.5
6. Water + PGP(i-13:0/i-16:0) => PG(i-13:0/i-16:0) + Phosphate; catalysed by Phosphatidylglycerophosphatase and protein-tyrosine phosphatase 1 (PTPMT1)
7. PG(i-13:0/i-16:0) + CDP-DG(i-24:0/i-20:0) => Cytidine monophosphate + CL(i-13:0/i-16:0/i-24:0/i-20:0); catalysed by Cardiolipin synthase (CRLS1)

Linked pathways:
Glycolysis via Dihydroxyacetone phosphate

References:
PMID 16678169, PMID 21173190, PMID 22409430, PMID 18238778, PMID 16460752, PMID 24549054, PMID 7772607, PMID 14702039, PMID 17974005